De Novo Triacylglycerol Biosynthesis TG(i-22:0/i-16:0/i-17:0) (SMP0104344, PW105384)

Organism: Mus musculus
Category: Metabolite Pathway / Metabolic
Propagated by homology from SMP0042240

Summary:
A triglyceride (TG, triacylglycerol, TAG, or triacylglyceride) is an ester derived from glycerol and three fatty acids. Triglycerides are the main constituents of body fat in humans and other animals, as well as vegetable fat. They are also present in the blood to enable the bidirectional transference of adipose fat and blood glucose from the liver, and are a major component of human skin oils (Wikipedia). De novo biosynthesis of triglycerides is also known as the phosphatidic acid pathway, and it is mainly associated with the liver and adipose tissue. All membrane-localized enzymes are coloured dark green in the image. First, dihydroxyacetone phosphate (or glycerone phosphate) from glycolysis is used by the cytosolic enzyme glycerol-3-phosphate dehydrogenase [NAD(+)] to synthesize sn-glycerol 3-phosphate. Second, the mitochondrial outer membrane enzyme glycerol-3-phosphate acyltransferase esterifies an acyl-group to the sn-1 position of sn-glycerol 3-phosphate to form 1-acyl-sn-glycerol 3-phosphate (lysophosphatidic acid or LPA). The next three steps are localized to the endoplasmic reticulum membrane. The enzyme 1-acyl-sn-glycerol-3-phosphate acyltransferase converts LPA into phosphatidic acid (1,2-diacyl-sn-glycerol 3-phosphate) by esterifying an acyl-group to the sn-2 position of the glycerol backbone. Next, magnesium-dependent phosphatidate phosphatase catalyzes the conversion of phosphatidic acid into diacylglycerol. Last, the enzyme diacylglycerol O-acyltransferase synthesizes triacylglycerol from diacylglycerol and a fatty acyl-CoA.

Proteins:
Diacylglycerol O-acyltransferase 1 (Dgat1, Q9Z2A7); Glycerol-3-phosphate acyltransferase 1, mitochondrial (Gpam, Q61586); Phosphatidate phosphatase LPIN1 (Lpin1, Q91ZP3); 1-acyl-sn-glycerol-3-phosphate acyltransferase beta (Agpat2, Q8K3K7); Glycerol-3-phosphate dehydrogenase [NAD(+)], cytoplasmic (Gpd1, P13707)

Metabolites:
Coenzyme A; DG(i-22:0/i-16:0/0:0); Dihydroxyacetone phosphate; Glycerol 3-phosphate; Hydrogen Ion; Isodocosanoyl-CoA; Isoheptadecanoyl-CoA; Isohexadecanoyl-CoA; LPA(i-22:0/0:0); NAD; NADH; PA(i-22:0/i-16:0); Phosphate; TG(i-22:0/i-16:0/i-17:0); Water

Reactions:
1. NADH + Dihydroxyacetone phosphate + Hydrogen Ion => NAD + Glycerol 3-phosphate; enzyme: Glycerol-3-phosphate dehydrogenase [NAD(+)], cytoplasmic (Gpd1)
2. Isodocosanoyl-CoA + Glycerol 3-phosphate => Coenzyme A + LPA(i-22:0/0:0); enzyme: Glycerol-3-phosphate acyltransferase 1, mitochondrial (Gpam)
3. Transport: LPA(i-22:0/0:0) [Mitochondrial Outer Membrane] => LPA(i-22:0/0:0) [Endoplasmic Reticulum Membrane]
4. Isohexadecanoyl-CoA + LPA(i-22:0/0:0) => Coenzyme A + PA(i-22:0/i-16:0); enzyme: 1-acyl-sn-glycerol-3-phosphate acyltransferase beta (Agpat2)
5. PA(i-22:0/i-16:0) + Water => Phosphate + DG(i-22:0/i-16:0/0:0); enzyme: Phosphatidate phosphatase LPIN1 (Lpin1)
6. Isoheptadecanoyl-CoA + DG(i-22:0/i-16:0/0:0) => Coenzyme A + TG(i-22:0/i-16:0/i-17:0); enzyme: Diacylglycerol O-acyltransferase 1 (Dgat1)

Linked pathways:
Glycolysis via Dihydroxyacetone phosphate

References:
PMID 8944226, PMID 3027100, PMID 3755721, PMID 3015943, PMID 11792863, PMID 11138012, PMID 16141072